One subsystem of blankName (saracardoso/Metabolic_Models), a genome-scale metabolic model of Homo sapiens: 55 reactions and 11 genes.

reaction | equation | compartment | EC | gene rule | PMID
MAR02942 | AMP + lauroyl-CoA + PPi => ATP + CoA + lauric acid | endoplasmic reticulum | 6.2.1.3 | ACSL4 or ACSBG1 or ACSL3 or ACSBG2 or SLC27A2 or ACSL1 or ACSL6 or ACSL5 or MEIKIN | - Closed in the default model.
MAR02943 | AMP + PPi + tridecanoyl-CoA => ATP + CoA + tridecylic acid | endoplasmic reticulum | 6.2.1.3 | ACSL4 or ACSBG1 or ACSL3 or ACSBG2 or SLC27A2 or ACSL1 or ACSL6 or ACSL5 or MEIKIN | - Closed in the default model.
MAR02944 | AMP + myristoyl-CoA + PPi => ATP + CoA + myristic acid | endoplasmic reticulum | 6.2.1.3 | ACSL4 or ACSBG1 or ACSL3 or ACSBG2 or SLC27A2 or ACSL1 or ACSL6 or ACSL5 or MEIKIN | - Closed in the default model.
MAR02945 | 5-tetradecenoyl-CoA + AMP + PPi => ATP + CoA + physeteric acid | endoplasmic reticulum | 6.2.1.3 | ACSL4 or ACSBG1 or ACSL3 or ACSBG2 or SLC27A2 or ACSL1 or ACSL6 or ACSL5 or MEIKIN | - Closed in the default model.
MAR02946 | (9E)-tetradecenoic acid + ATP + CoA => (9E)-tetradecenoyl-CoA + AMP + PPi | endoplasmic reticulum | 6.2.1.3 | ACSL4 or ACSBG1 or ACSL3 or ACSBG2 or SLC27A2 or ACSL1 or ACSL6 or ACSL5 or MEIKIN | - Closed in the default model.
MAR02947 | (7Z)-tetradecenoic acid + ATP + CoA => (7Z)-tetradecenoyl-CoA + AMP + PPi | endoplasmic reticulum | 6.2.1.3 | ACSL4 or ACSBG1 or ACSL3 or ACSBG2 or SLC27A2 or ACSL1 or ACSL6 or ACSL5 or MEIKIN | - Closed in the default model.
MAR02948 | AMP + pentadecanoyl-CoA + PPi => ATP + CoA + pentadecylic acid | endoplasmic reticulum | 6.2.1.3 | ACSL4 or ACSBG1 or ACSL3 or ACSBG2 or SLC27A2 or ACSL1 or ACSL6 or ACSL5 or MEIKIN | - Closed in the default model.
MAR02949 | AMP + palmitoyl-CoA + PPi => ATP + CoA + palmitate | endoplasmic reticulum | 6.2.1.3 | ACSL4 or ACSBG1 or ACSL3 or ACSBG2 or SLC27A2 or ACSL1 or ACSL6 or ACSL5 or MEIKIN | 8584017, 10548543, 17379924, 17681178, 10548543 Closed in the default model.
MAR02951 | 7-hexadecenoyl-CoA + AMP + PPi => 7-palmitoleic acid + ATP + CoA | endoplasmic reticulum | 6.2.1.3 | ACSL4 or ACSBG1 or ACSL3 or ACSBG2 or SLC27A2 or ACSL1 or ACSL6 or ACSL5 or MEIKIN | - Closed in the default model.
MAR02952 | AMP + palmitoleoyl-CoA + PPi => ATP + CoA + palmitolate | endoplasmic reticulum | 6.2.1.3 | ACSL4 or ACSBG1 or ACSL3 or ACSBG2 or SLC27A2 or ACSL1 or ACSL6 or ACSL5 or MEIKIN | 8584017, 9784915, 10479480 Closed in the default model.
MAR02954 | AMP + heptadecanoyl-CoA + PPi => ATP + CoA + margaric acid | endoplasmic reticulum | 6.2.1.3 | ACSL4 or ACSBG1 or ACSL3 or ACSBG2 or SLC27A2 or ACSL1 or ACSL6 or ACSL5 or MEIKIN | - Closed in the default model.
MAR02955 | (10Z)-heptadecenoic acid + ATP + CoA => (10Z)-heptadecenoyl-CoA + AMP + PPi | endoplasmic reticulum | 6.2.1.3 | ACSL4 or ACSBG1 or ACSL3 or ACSBG2 or SLC27A2 or ACSL1 or ACSL6 or ACSL5 or MEIKIN | - Closed in the default model.
MAR02956 | 9-heptadecenoyl-CoA + AMP + PPi => 9-heptadecylenic acid + ATP + CoA | endoplasmic reticulum | 6.2.1.3 | ACSL4 or ACSBG1 or ACSL3 or ACSBG2 or SLC27A2 or ACSL1 or ACSL6 or ACSL5 or MEIKIN | - Closed in the default model.
MAR02957 | AMP + PPi + stearoyl-CoA => ATP + CoA + stearate | endoplasmic reticulum | 6.2.1.3 | ACSL4 or ACSBG1 or ACOT2 or ACSL3 or ACSBG2 or SLC27A2 or ACSL1 or ACSL6 or ACOT4 or ACSL5 or MEIKIN | 8584017 Closed in the default model.
MAR02959 | ATP + CoA + oleate => AMP + oleoyl-CoA + PPi | endoplasmic reticulum | 6.2.1.3 | ACSL4 or ACSBG1 or ACSL3 or ACSBG2 or SLC27A2 or ACSL1 or ACSL6 or ACSL5 or MEIKIN | 8584017
MAR02961 | (9E)-octadecenoyl-CoA + AMP + PPi => ATP + CoA + elaidate | endoplasmic reticulum | 6.2.1.3 | ACSL4 or ACSBG1 or ACSL3 or ACSBG2 or SLC27A2 or ACSL1 or ACSL6 or ACSL5 or MEIKIN | - Closed in the default model.
MAR02962 | (13Z)-octadecenoic acid + ATP + CoA => (13Z)-octadecenoyl-CoA + AMP + PPi | endoplasmic reticulum | 6.2.1.3 | ACSL4 or ACSBG1 or ACSL3 or ACSBG2 or SLC27A2 or ACSL1 or ACSL6 or ACSL5 or MEIKIN | - Closed in the default model.
MAR02963 | AMP + cis-vaccenoyl-CoA + PPi => ATP + cis-vaccenic acid + CoA | endoplasmic reticulum | 6.2.1.3 | ACSL4 or ACSBG1 or ACSL3 or ACSBG2 or SLC27A2 or ACSL1 or ACSL6 or ACSL5 or MEIKIN | - Closed in the default model.
MAR02964 | (6Z,9Z)-octadecadienoic acid + ATP + CoA => (6Z,9Z)-octadecadienoyl-CoA + AMP + PPi | endoplasmic reticulum | 6.2.1.3 | ACSL4 or ACSBG1 or ACSL3 or ACSBG2 or SLC27A2 or ACSL1 or ACSL6 or ACSL5 or MEIKIN | - Closed in the default model.
MAR02965 | AMP + nonadecanoyl-CoA + PPi => ATP + CoA + nonadecylic acid | endoplasmic reticulum | 6.2.1.3 | ACSL4 or ACSBG1 or ACSL3 or ACSBG2 or SLC27A2 or ACSL1 or ACSL6 or ACSL5 or MEIKIN | - Closed in the default model.
MAR02966 | AMP + eicosanoyl-CoA + PPi => ATP + CoA + eicosanoate | endoplasmic reticulum | 6.2.1.3 | ACSL4 or ACSBG1 or ACSL3 or ACSBG2 or SLC27A2 or ACSL1 or ACSL6 or ACSL5 or MEIKIN | - Closed in the default model.
MAR02967 | (11Z)-eicosenoyl-CoA + AMP + PPi => ATP + cis-gondoic acid + CoA | endoplasmic reticulum | 6.2.1.3 | ACSL4 or ACSBG1 or ACSL3 or ACSBG2 or SLC27A2 or ACSL1 or ACSL6 or ACSL5 or MEIKIN | - Closed in the default model.
MAR02968 | (13Z)-eicosenoic acid + ATP + CoA => (13Z)-eicosenoyl-CoA + AMP + PPi | endoplasmic reticulum | 6.2.1.3 | ACSL4 or ACSBG1 or ACSL3 or ACSBG2 or SLC27A2 or ACSL1 or ACSL6 or ACSL5 or MEIKIN | - Closed in the default model.
MAR02969 | 9-eicosenoic acid + ATP + CoA => 9-eicosenoyl-CoA + AMP + PPi | endoplasmic reticulum | 6.2.1.3 | ACSL4 or ACSBG1 or ACSL3 or ACSBG2 or SLC27A2 or ACSL1 or ACSL6 or ACSL5 or MEIKIN | - Closed in the default model.
MAR02970 | (8Z,11Z)-eicosadienoyl-CoA + AMP + PPi => 8,11-eicosadienoic acid + ATP + CoA | endoplasmic reticulum | 6.2.1.3 | ACSL4 or ACSBG1 or ACSL3 or ACSBG2 or SLC27A2 or ACSL1 or ACSL6 or ACSL5 or MEIKIN | - Closed in the default model.
MAR02971 | (5Z,8Z,11Z)-eicosatrienoyl-CoA + AMP + PPi => ATP + CoA + mead acid | endoplasmic reticulum | 6.2.1.3 | ACSL4 or ACSBG1 or ACSL3 or ACSBG2 or SLC27A2 or ACSL1 or ACSL6 or ACSL5 or MEIKIN | - Closed in the default model.
MAR02972 | AMP + heneicosanoyl-CoA + PPi => ATP + CoA + henicosanoic acid | endoplasmic reticulum | 6.2.1.3 | ACSL4 or ACSBG1 or ACSL3 or ACSBG2 or SLC27A2 or ACSL1 or ACSL6 or ACSL5 or MEIKIN | - Closed in the default model.
MAR02973 | AMP + docosanoyl-CoA + PPi => ATP + behenic acid + CoA | endoplasmic reticulum | 6.2.1.3 | ACSL4 or ACSBG1 or ACSL3 or ACSBG2 or SLC27A2 or ACSL1 or ACSL6 or ACSL5 or MEIKIN | - Closed in the default model.
MAR02974 | (13Z)-docosenoyl-CoA + AMP + PPi => ATP + cis-erucic acid + CoA | endoplasmic reticulum | 6.2.1.3 | ACSL4 or ACSBG1 or ACSL3 or ACSBG2 or SLC27A2 or ACSL1 or ACSL6 or ACSL5 or MEIKIN | - Closed in the default model.
MAR02975 | (11Z)-docosenoyl-CoA + AMP + PPi => ATP + cis-cetoleic acid + CoA | endoplasmic reticulum | 6.2.1.3 | ACSL4 or ACSBG1 or ACSL3 or ACSBG2 or SLC27A2 or ACSL1 or ACSL6 or ACSL5 or MEIKIN | - Closed in the default model.
MAR02976 | AMP + PPi + tricosanoyl-CoA => ATP + CoA + tricosanoic acid | endoplasmic reticulum | 6.2.1.3 | ACSL4 or ACSBG1 or ACSL3 or ACSBG2 or SLC27A2 or ACSL1 or ACSL6 or ACSL5 or MEIKIN | - Closed in the default model.
MAR02977 | AMP + PPi + tetracosanoyl-CoA => ATP + CoA + lignocerate | endoplasmic reticulum | 6.2.1.3 | ACSL4 or ACSBG1 or ACSL3 or ACSBG2 or SLC27A2 or ACSL1 or ACSL6 or ACSL5 or MEIKIN | - Closed in the default model.
MAR02978 | (15Z)-tetracosenoyl-CoA + AMP + PPi => ATP + CoA + nervonic acid | endoplasmic reticulum | 6.2.1.3 | ACSL4 or ACSBG1 or ACSL3 or ACSBG2 or SLC27A2 or ACSL1 or ACSL6 or ACSL5 or MEIKIN | - Closed in the default model.
MAR02979 | AMP + hexacosanoyl-CoA + PPi => ATP + cerotic acid + CoA | endoplasmic reticulum | 6.2.1.3 | ACSL4 or ACSBG1 or ACSL3 or ACSBG2 or SLC27A2 or ACSL1 or ACSL6 or ACSL5 or MEIKIN | - Closed in the default model.
MAR02980 | AMP + hexacosenoyl-CoA + PPi => ATP + CoA + ximenic acid | endoplasmic reticulum | 6.2.1.3 | ACSL4 or ACSBG1 or ACSL3 or ACSBG2 or SLC27A2 or ACSL1 or ACSL6 or ACSL5 or MEIKIN | - Closed in the default model.
MAR02981 | AMP + linolenoyl-CoA + PPi <=> ATP + CoA + linolenate | endoplasmic reticulum | 6.2.1.3 | ACSL4 or ACSBG1 or ACSL3 or ACSBG2 or SLC27A2 or ACSL1 or ACSL6 or ACSL5 or MEIKIN | -
MAR02982 | (6Z,9Z,12Z,15Z)-octadecatetraenoyl-CoA + AMP + PPi => ATP + CoA + stearidonic acid | endoplasmic reticulum | 6.2.1.3 | ACSL4 or ACSBG1 or ACSL3 or ACSBG2 or SLC27A2 or ACSL1 or ACSL6 or ACSL5 or MEIKIN | - Closed in the default model.
MAR02983 | (8Z,11Z,14Z,17Z)-eicosatetraenoyl-CoA + AMP + PPi => ATP + CoA + omega-3-arachidonic acid | endoplasmic reticulum | 6.2.1.3 | ACSL4 or ACSBG1 or ACSL3 or ACSBG2 or SLC27A2 or ACSL1 or ACSL6 or ACSL5 or MEIKIN | - Closed in the default model.
MAR02984 | (5Z,8Z,11Z,14Z,17Z)-eicosapentaenoyl-CoA + AMP + PPi => ATP + CoA + EPA | endoplasmic reticulum | 6.2.1.3 | ACSL4 or ACSBG1 or ACSL3 or ACSBG2 or SLC27A2 or ACSL1 or ACSL6 or ACSL5 or MEIKIN | 10479480, 9784915, 10479480, 9784915 Closed in the default model.
MAR02985 | (7Z,10Z,13Z,16Z,19Z)-docosapentaenoyl-CoA + AMP + PPi => ATP + CoA + DPA | endoplasmic reticulum | 6.2.1.3 | ACSL4 or ACSBG1 or ACSL3 or ACSBG2 or SLC27A2 or ACSL1 or ACSL6 or ACSL5 or MEIKIN | - Closed in the default model.
MAR02986 | (9Z,12Z,15Z,18Z,21Z)-TPA + ATP + CoA => (9Z,12Z,15Z,18Z,21Z)-tetracosapentaenoyl-CoA + AMP + PPi | endoplasmic reticulum | 6.2.1.3 | ACSL4 or ACSBG1 or ACSL3 or ACSBG2 or SLC27A2 or ACSL1 or ACSL6 or ACSL5 or MEIKIN | - Closed in the default model.
MAR02987 | (6Z,9Z,12Z,15Z,18Z,21Z)-THA + ATP + CoA => (6Z,9Z,12Z,15Z,18Z,21Z)-tetracosahexaenoyl-CoA + AMP + PPi | endoplasmic reticulum | 6.2.1.3 | ACSL4 or ACSBG1 or ACSL3 or ACSBG2 or SLC27A2 or ACSL1 or ACSL6 or ACSL5 or MEIKIN | 9784915, 9784915 Closed in the default model.
MAR02988 | (4Z,7Z,10Z,13Z,16Z,19Z)-docosahexaenoyl-CoA + AMP + PPi => ATP + CoA + DHA | endoplasmic reticulum | 6.2.1.3 | ACSL4 or ACSBG1 or ACSL3 or ACSBG2 or SLC27A2 or ACSL1 or ACSL6 or ACSL5 or MEIKIN | - Closed in the default model.
MAR02989 | (11Z,14Z,17Z)-eicosatrienoic acid + ATP + CoA => (11Z,14Z,17Z)-eicosatrienoyl-CoA + AMP + PPi | endoplasmic reticulum | 6.2.1.3 | ACSL4 or ACSBG1 or ACSL3 or ACSBG2 or SLC27A2 or ACSL1 or ACSL6 or ACSL5 or MEIKIN | - Closed in the default model.
MAR02990 | 13,16,19-docosatrienoic acid + ATP + CoA => 13,16,19-docosatrienoyl-CoA + AMP + PPi | endoplasmic reticulum | 6.2.1.3 | ACSL4 or ACSBG1 or ACSL3 or ACSBG2 or SLC27A2 or ACSL1 or ACSL6 or ACSL5 or MEIKIN | - Closed in the default model.
MAR02991 | AMP + linoleoyl-CoA + PPi => ATP + CoA + linoleate | endoplasmic reticulum | 6.2.1.3 | ACSL4 or ACSBG1 or ACSL3 or ACSBG2 or SLC27A2 or ACSL1 or ACSL6 or ACSL5 or MEIKIN | 8584017 Closed in the default model.
MAR02992 | AMP + gamma-linolenoyl-CoA + PPi => ATP + CoA + gamma-linolenate | endoplasmic reticulum | 6.2.1.3 | ACSL4 or ACSBG1 or ACSL3 or ACSBG2 or SLC27A2 or ACSL1 or ACSL6 or ACSL5 or MEIKIN | 8584017 Closed in the default model.
MAR02994 | AMP + dihomo-gamma-linolenoyl-CoA + PPi <=> ATP + CoA + dihomo-gamma-linolenate | endoplasmic reticulum | 6.2.1.3 | ACSL4 or ACSBG1 or ACSL3 or ACSBG2 or SLC27A2 or ACSL1 or ACSL6 or ACSL5 or MEIKIN | -
MAR02996 | AMP + arachidonyl-CoA + PPi => arachidonate + ATP + CoA | endoplasmic reticulum | 6.2.1.3 | ACSL4 or ACSBG1 or ACSL3 or ACSBG2 or SLC27A2 or ACSL1 or ACSL6 or ACSL5 or MEIKIN | 8584017, 12525535, 11889465 Closed in the default model.
MAR02998 | (7Z,10Z,13Z,16Z)-docosatetraenoyl-CoA + AMP + PPi => adrenic acid + ATP + CoA | endoplasmic reticulum | 6.2.1.3 | ACSL4 or ACSBG1 or ACSL3 or ACSBG2 or SLC27A2 or ACSL1 or ACSL6 or ACSL5 or MEIKIN | - Closed in the default model.
MAR02999 | (9Z,12Z,15Z,18Z)-TTA + ATP + CoA => (9Z,12Z,15Z,18Z)-tetracosatetraenoyl-CoA + AMP + PPi | endoplasmic reticulum | 6.2.1.3 | ACSL4 or ACSBG1 or ACSL3 or ACSBG2 or SLC27A2 or ACSL1 or ACSL6 or ACSL5 or MEIKIN | - Closed in the default model.
MAR03000 | (6Z,9Z,12Z,15Z,18Z)-TPA + ATP + CoA => (6Z,9Z,12Z,15Z,18Z)-tetracosapentaenoyl-CoA + AMP + PPi | endoplasmic reticulum | 6.2.1.3 | ACSL4 or ACSBG1 or ACSL3 or ACSBG2 or SLC27A2 or ACSL1 or ACSL6 or ACSL5 or MEIKIN | 10479480, 9784915, 10479480, 9784915 Closed in the default model.
MAR03001 | (4Z,7Z,10Z,13Z,16Z)-DPA + ATP + CoA => (4Z,7Z,10Z,13Z,16Z)-docosapentaenoyl-CoA + AMP + PPi | endoplasmic reticulum | 6.2.1.3 | ACSL4 or ACSBG1 or ACSL3 or ACSBG2 or SLC27A2 or ACSL1 or ACSL6 or ACSL5 or MEIKIN | - Closed in the default model.
MAR03002 | (11Z,14Z)-eicosadienoic acid + ATP + CoA => (11Z,14Z)-eicosadienoyl-CoA + AMP + PPi | endoplasmic reticulum | 6.2.1.3 | ACSL4 or ACSBG1 or ACSL3 or ACSBG2 or SLC27A2 or ACSL1 or ACSL6 or ACSL5 or MEIKIN | - Closed in the default model.
MAR03003 | (13Z,16Z)-docosadienoic acid + ATP + CoA => (13Z,16Z)-docosadienoyl-CoA + AMP + PPi | endoplasmic reticulum | 6.2.1.3 | ACSL4 or ACSBG1 or ACSL3 or ACSBG2 or SLC27A2 or ACSL1 or ACSL6 or ACSL5 or MEIKIN | - Closed in the default model.

Genes: ACSL4, ACSBG1, ACSL3, ACSBG2, SLC27A2, ACSL1, ACSL6, ACSL5, MEIKIN, ACOT2, ACOT4

Subsystem: Fatty acid activation (endoplasmic reticular)